One subsystem of iCTH754 (maranasgroup/iCTH669), a genome-scale metabolic model of an organism or community that the file does not name: 7 reactions and 10 genes.
The model file names no subsystems; reactions are grouped by the subsystem or pathway that their identifiers have in BiGG, VMH, KEGG or MetaCyc, so a group may be only a fragment of its pathway.

- NAD_c + D erythro 3 Methylmalate c → 2 Oxobutyrate c + CO2_c + NADH_c in the cytosol. Methylmalate oxidoreductase (NAD) (EC 1.1.1.85), encoded by CLO1313_RS14645_CDS_1.
- 2 Hydroxyethyl ThPP c + 2 Oxobutyrate c → 2 Aceto 2 hydroxybutanoate c + TPP_c in the cytosol. Acetolactate synthase, 2-Aceto-2-hydroxybutanoate forming (EC 2.2.1.6), encoded by CLO1313_RS00530_CDS_1 or CLO1313_RS00535_CDS_1 or CLO1313_RS01575_CDS_1 or GenBank_acetolactate_synthase,_large_subunit,_biosynthetic_type_2516 or GenBank_acetolactate_synthase,_small_subunit or GenBank_acetolactate_synthase,_large_subunit,_biosynthetic_type_2714.
- 2 Aceto 2 hydroxybutanoate c ⇌ (R)-3-Hydroxy-3-methyl-2-oxopentanoate in the cytosol. Ketol-acid reductoisomerase (EC 1.1.1.86, 5.4.99.3), encoded by GenBank_ketol__acid_reductoisomerase.
- (R)-3-Hydroxy-3-methyl-2-oxopentanoate + H plus c + NADPH_c ⇌ 2 3 Dihydroxy 3 methylvalerate c + NADP_c in the cytosol. Ketol-acid reductoisomerase, (R)-2,3-Dihydroxy-3-methylpentanoate forming (EC 1.1.1.86), encoded by GenBank_ketol__acid_reductoisomerase.
- 2 3 Dihydroxy isovalerate c + NADP_c ⇌ 2 Oxo 3 hydroxyisovalerate c + H plus c + NADPH_c in the cytosol. Ketol-acid reductoisomerase, (R)-2,3-Dihydroxy-3-methylbutanoate forming (EC 1.1.1.86), encoded by GenBank_ketol__acid_reductoisomerase. Closed in the default model.
- ALCTT_c ⇌ 2 Oxo 3 hydroxyisovalerate c in the cytosol. Ketol-acid reductoisomerase,  3-Hydroxy-3-methyl-2-oxobutanoic acid forming (EC 1.1.1.86, 5.4.99.3), encoded by GenBank_ketol__acid_reductoisomerase. Closed in the default model.
- Citramalate_c ⇌ Citraconate_c + H2O_c in the cytosol. (R)-2-Methylmalate hydro-lyase (EC 4.2.1.35), encoded by CLO1313_RS14655_CDS_1 or CLO1313_RS14650_CDS_1.

Genes: CLO1313_RS14645_CDS_1, CLO1313_RS14655_CDS_1, CLO1313_RS14650_CDS_1, GenBank_ketol__acid_reductoisomerase, CLO1313_RS00530_CDS_1, CLO1313_RS00535_CDS_1, CLO1313_RS01575_CDS_1, GenBank_acetolactate_synthase,_large_subunit,_biosynthetic_type_2516, GenBank_acetolactate_synthase,_small_subunit, GenBank_acetolactate_synthase,_large_subunit,_biosynthetic_type_2714

Subsystem: Valine, leucine and isoleucine biosynthesis